Cardiolipin Biosynthesis CL(10:0/15:0/18:0/27:1(11Z)) (PW004835)

Organism: Saccharomyces cerevisiae S288C
Source: YMDB

Reactions of these enzymes among the pathway's metabolites
1. PA(10:0/15:0) + Hydrogen Ion + Cytidine triphosphate => Pyrophosphate + CDP-DG(10:0/15:0); enzyme: Phosphatidate cytidylyltransferase (CDS1), Phosphatidate cytidylyltransferase, mitochondrial (TAM41)
2. CDP-DG(10:0/15:0) + Glycerol 3-phosphate => PGP(16:0/16:0) + Hydrogen Ion + Cytidine monophosphate; enzyme: CDP-diacylglycerol--glycerol-3-phosphate 3-phosphatidyltransferase (PGS1)
3. PGP(16:0/16:0) + water => phosphate + PG(16:0/16:0); enzyme: Phosphatidylglycerophosphatase GEP4, mitochondrial (GEP4)
4. PG(16:0/16:0) + CDP-DG(18:0/27:1(11Z)) => Cytidine monophosphate + Hydrogen Ion + CL(10:0/15:0/18:0/27:1(11Z)); enzyme: Cardiolipin synthase (CRD1)
5. CL(10:0/15:0/18:0/27:1(11Z)) => 1-MLCL(0:0/10:0/15:0/18:0); enzyme: Cld1p (N1P9W4)
6. 2-MLCL(10:0/15:0/18:0/0:0) => CL(10:0/15:0/18:0/27:1(11Z)); enzyme: Taz1p (N1NWI7)

Proteins
Probable 1-acyl-sn-glycerol-3-phosphate acyltransferase (SLC1, YDL052C, P33333); Glycerol-3-phosphate O-acyltransferase 1 (GPT1, YBL011W, P32784); Glycerol-3-phosphate O-acyltransferase 2 (GPT2, YKR067W, P36148); Lysophospholipid acyltransferase (ALE1, YOR175C, Q08548); CDP-diacylglycerol--glycerol-3-phosphate 3-phosphatidyltransferase (PGS1, YCL004W, P25578); Phosphatidate cytidylyltransferase (CDS1, YBR029C, P38221); Cardiolipin synthase (CRD1, YDL142C, Q07560); Lipase 5 (TGL5, YOR081C, Q12043); Lipase 4 (TGL4, YKR089C, P36165); Phosphatidylglycerophosphatase GEP4, mitochondrial (GEP4, YHR100C, P38812); Taz1p (N1NWI7); Cld1p (N1P9W4); Mitochondrial distribution and morphology protein 35 (MDM35, YKL053C-A, O60200); Mitochondrial distribution and morphology protein 10 (MDM10, YAL010C, P18409); Maintenance of mitochondrial morphology protein 1 (MMM1, YLL006W, P41800); Mitochondrial distribution and morphology protein 34 (MDM34, YGL219C, P53083); Phosphatidate cytidylyltransferase, mitochondrial (TAM41, YGR046W, P53230); Protein UPS1, mitochondrial (UPS1, YLR193C, Q05776); Lysophosphatidic acid:oleoyl-CoA acyltransferase 1 (LOA1, YPR139C, Q06508); Mitochondrial distribution and morphology protein 12 (MDM12, YOL009C, Q92328)

Metabolites
Coenzyme A; Glycerol 3-phosphate; Pyrophosphate; LPA(16:0/0:0); Cytidine triphosphate; Palmityl-CoA; Dihydroxyacetone phosphate; Cytidine monophosphate; NADPH; NADP; hexadec-2-enoyl-CoA; palmitoyl-CoA; hydron; water; phosphate; PA(16:0/16:1(9Z)); CL(10:0/15:0/18:0/27:1(11Z)); 1-MLCL(0:0/10:0/15:0/18:0); 2-MLCL(10:0/15:0/18:0/0:0); CDP-DG(10:0/15:0); CDP-DG(18:0/27:1(11Z)); PA(10:0/15:0); PGP(16:0/16:0); PG(16:0/16:0); Glycerone phosphate